Intracellular demand in an organism or community that the file does not name
Subsystem of 700097 (SBRG/Pseudomonas_putida_GEMs), a genome-scale metabolic model of an organism or community that the file does not name. It holds 2 reactions.
The model file names no subsystems; reactions are grouped by the subsystem or pathway that their identifiers have in BiGG, VMH, KEGG or MetaCyc, so a group may be only a fragment of its pathway.

Boundary reactions, cytosol, leaves the system: 5'-deoxyribose; S-Adenosyl-4-methylthio-2-oxobutanoate.